beta-Alanine metabolism - Delftia sp. UGAL515B_04
KEGG pathway delu00410
Organism: Delftia sp. UGAL515B_04 (Prokaryotes > Bacteria > Betaproteobacteria > Delftia)
The steps and any description are KEGG's general ones. This genome's genes are matched to them by orthology.
Only part of this genome's gene assignments is listed here.
Class: Metabolism > Metabolism of other amino acids

[Reactions]
- beta-Alanine <=> 3-Oxopropanoate. beta-Alanine + 2-Oxoglutarate <=> 3-Oxopropanoate + L-Glutamate (R00908, EC 2.6.1.19). Catalysed by 4-aminobutyrate aminotransferase: gabT (OK021_14360).
